Pathway: Nicotinate and nicotinamide metabolism - Brucella pinnipedialis 6/566
KEGG pathway bpv00760
Organism: Brucella pinnipedialis 6/566 (Prokaryotes > Bacteria > Alphaproteobacteria > Brucella)
Projected from a reference pathway through KEGG orthologs, so not all of it need apply to this organism.
Class: Metabolism > Metabolism of cofactors and vitamins

[Reactions]
Nicotinate D-ribonucleotide <=> Deamino-NAD+. ATP + Nicotinate D-ribonucleotide <=> Diphosphate + Deamino-NAD+ (R03005, EC 2.7.7.18). Catalysed by nicotinate-nucleotide adenylyltransferase: nadD (DK65_1676).
Deamino-NAD+ => NAD+. ATP + Deamino-NAD+ + Ammonia <=> AMP + Diphosphate + NAD+ (R00189, EC 6.3.1.5). Catalysed by NAD+ synthase: nadE (DK65_362).
Succinate semialdehyde => Succinate. Succinate semialdehyde + NAD+ + H2O <=> Succinate + NADH + H+ (R00713, EC 1.2.1.16). Catalysed by succinate-semialdehyde dehydrogenase / glutarate-semialdehyde dehydrogenase: DK65_1855, DK65_2106, DK65_2583.
Succinate semialdehyde => Succinate. Succinate semialdehyde + NADP+ + H2O <=> Succinate + NADPH + H+ (R00714, EC 1.2.1.16, 1.2.1.79). Catalysed by succinate-semialdehyde dehydrogenase / glutarate-semialdehyde dehydrogenase: DK65_1855, DK65_2106, DK65_2583.
Nicotinate D-ribonucleotide <=> Nicotinate. Nicotinate D-ribonucleotide + Diphosphate + ADP + Orthophosphate <=> Nicotinate + 5-Phospho-alpha-D-ribose 1-diphosphate + ATP + H2O + H+ (R01724, EC 6.3.4.21). Catalysed by nicotinate phosphoribosyltransferase: pncB (DK65_1252).
Nicotinate D-ribonucleotide => Nicotinate D-ribonucleoside. Nicotinate D-ribonucleotide + H2O <=> Nicotinate D-ribonucleoside + Orthophosphate (R03346, EC 3.1.3.5). Catalysed by 5'/3'-nucleotidase: surE (DK65_484).
Deamino-NAD+ => Nicotinate D-ribonucleotide. Deamino-NAD+ + H2O <=> AMP + Nicotinate D-ribonucleotide (R03004, EC 3.6.1.22, 3.6.1.9). Catalysed by NAD+ diphosphatase: DK65_1322; nucleoside triphosphate diphosphatase: DK65_310.
Nicotinamide => Nicotinate. Nicotinamide + H2O <=> Nicotinate + Ammonia (R01268, EC 3.5.1.19). Catalysed by nicotinamidase/pyrazinamidase: DK65_2016.
NAD+ => Nicotinamide D-ribonucleotide. NAD+ + H2O <=> AMP + Nicotinamide D-ribonucleotide (R00103, EC 3.6.1.22, 3.6.1.9). Catalysed by NAD+ diphosphatase: DK65_1322; nucleoside triphosphate diphosphatase: DK65_310.
Nicotinamide D-ribonucleotide <=> NAD+. ATP + Nicotinamide D-ribonucleotide <=> Diphosphate + NAD+ (R00137, EC 2.7.7.18). Catalysed by nicotinate-nucleotide adenylyltransferase: nadD.
NAD+ => NADP+. ATP + NAD+ <=> ADP + NADP+ (R00104, EC 2.7.1.23). Catalysed by NAD+ kinase: DK65_435.
NAD+ <=> NADP+. NADPH + NAD+ + H+ <=> NADP+ + NADH + H+ (R13176, EC 7.1.1.1). Catalysed by proton-translocating NAD(P)+ transhydrogenase subunit alpha: DK65_2679, DK65_2680; proton-translocating NAD(P)+ transhydrogenase subunit beta: pntB (DK65_2681).
Nicotinamide D-ribonucleotide => Nicotinate D-ribonucleotide. Nicotinamide D-ribonucleotide + H2O <=> Nicotinate D-ribonucleotide + Ammonia (R02322, EC 3.5.1.42). Catalysed by nicotinamide-nucleotide amidase: cinA (DK65_252).
Nicotinamide D-ribonucleotide => Nicotinamide-beta-riboside. Nicotinamide D-ribonucleotide + H2O <=> Nicotinamide-beta-riboside + Orthophosphate (R02323, EC 3.1.3.5). Catalysed by 5'/3'-nucleotidase: surE.
